B_crossotus (behzadk/ParaGEM): Lipids
Organism: an organism or community that the file does not name
5 reactions and 1 gene.
The model file names no subsystems; reactions are grouped by the subsystem or pathway that their identifiers have in BiGG, VMH, KEGG or MetaCyc, so a group may be only a fragment of its pathway.

1. Acetyl CoA C acyltransferase  decanoyl CoA (ACACT5r_1), EC 2.3.1.16
   Acetyl-CoA + Decanoyl CoA <=> 3-Oxododecanoyl-CoA + Coenzyme A  (cytosol)

2. Acetyl CoA C acyltransferase  dodecanoyl CoA (ACACT6r_1)
   Acetyl-CoA + Dodecanoyl CoA n C120CoA <=> 3-Oxotetradecanoyl-CoA + Coenzyme A  (cytosol)

3. Acyl CoA dehydrogenase  2 methylbutnoyl CoA (ACOAD20), EC 1.3.99.2
   O2 + 2 2-Methylbutanoyl-CoA => 2 H2O + 2 Trans-2-Methylbut-2-enoyl-CoA  (cytosol)
   Genes: EFF69702_1

4. Acyl CoA dehydrogenase  decanoyl CoA (ACOAD4_1), EC 1.1.1, 1.3.99.3
   Nicotinamide adenine dinucleotide + Decanoyl CoA <=> Trans-Dec-2-enoyl-CoA + H+ + Nicotinamide adenine dinucleotide - reduced  (cytosol)
   Genes: EFF69702_1

5. Acyl CoA dehydrogenase  dodecanoyl CoA (ACOAD5_1)
   Nicotinamide adenine dinucleotide + Dodecanoyl CoA n C120CoA <=> H+ + Nicotinamide adenine dinucleotide - reduced + Trans Dodec 2 enoyl CoA  (cytosol)
   Genes: EFF69702_1